# Mismatch repair - Streptococcus suis ST3 (serotype 3)
KEGG pathway sst03430
Organism: Streptococcus suis ST3 (serotype 3) (Prokaryotes > Bacteria > Bacilli > Streptococcus)
Genes are placed on KEGG's reference pathway by orthology. The organism may not use every step.
Class: Genetic Information Processing > Replication and repair

[Genes]
- mutS (SSUST3_1958): DNA mismatch repair protein MutS [K03555]
- mutS2 (SSUST3_0237): DNA mismatch repair protein [K07456]
- mutL (SSUST3_0062): DNA mismatch repair protein MutL [K03572]
- SSUST3_0880: superfamily I DNA/RNA helicase [K03657; EC 5.6.2.4]
- xseA (SSUST3_1500): exodeoxyribonuclease VII large subunit [K03601; EC 3.1.11.6]
- SSUST3_1499: exodeoxyribonuclease VII small subunit [K03602; EC 3.1.11.6]
- SSUST3_0677: single-stranded-DNA-specific exonuclease RecJ [K07462; EC 3.1.-.-]
- SSUST3_0152: single-strand binding protein [K03111]
- SSUST3_0446: single-strand binding protein [K03111]
- dnaE (SSUST3_1283): DNA polymerase III alpha subunit [K02337; EC 2.7.7.7]
- polC (SSUST3_1794): DNA polymerase III PolC [K03763; EC 2.7.7.7]
- SSUST3_0002: DNA polymerase III subunit beta [K02338; EC 2.7.7.7]
- dnaH (SSUST3_1474): DNA polymerase III subunit gamma/tau [K02343; EC 2.7.7.7]
- holA (SSUST3_1384): DNA polymerase III subunit delta [K02340; EC 2.7.7.7]
- holB (SSUST3_0823): DNA polymerase III, delta' subunit [K02341; EC 2.7.7.7]
- ligA (SSUST3_1199): NAD-dependent DNA ligase LigA [K01972; EC 6.5.1.2]
- SSUST3_0035: DNA adenine methylase [K06223; EC 2.1.1.72]
